Alginate biosynthesis in Pseudomonas putida KT2440
Subsystem of cdm-EX_zn2_e1-no_metals_zincContext_Model (extrevaro/e-merlin), a genome-scale metabolic model of Pseudomonas putida KT2440. It holds 18 reactions and 6 genes.
The model file names no subsystems; reactions are grouped by the subsystem or pathway that their identifiers have in BiGG, VMH, KEGG or MetaCyc, so a group may be only a fragment of its pathway.

- 4 H2O + Prealginate KT2440 beta 1 4 linked copolymers of beta D mannuronic acid 5 units → 5 D Mannuronate in the periplasm. Alginate lyase, encoded by PP_1281.
- D Mannuronate [periplasm] → D Mannuronate [extracellular space]. Alginate secretion  AlgE dependent, encoded by PP_1284.
- H2O + Prealginate KT2440 beta 1 4 linked copolymers of beta D mannuronic acid 5 units → Dimmer of D mannuronate + Trimmer of D mannuronate in the periplasm. Alginate lyase, encoded by PP_1281.
- Dimmer of D mannuronate [periplasm] → Dimmer of D mannuronate [extracellular space]. Alginate secretion  AlgE dependent, encoded by PP_1284.
- Trimmer of D mannuronate [periplasm] → Trimmer of D mannuronate [extracellular space]. Alginate secretion  AlgE dependent, encoded by PP_1284.
- Beta 1 4 glycosidic 4 beta D mannuronic 1L guluronic acid [periplasm] → Beta 1 4 glycosidic 4 beta D mannuronic 1L guluronic acid [extracellular space]. Alginate secretion  AlgE dependent, encoded by PP_1284.
- Alginate 1 units of acetylated D mannuronate and 4 units ofL guluronate [periplasm] → Alginate 1 units of acetylated D mannuronate and 4 units ofL guluronate [extracellular space]. Alginate secretion  AlgE dependent, encoded by PP_1284.
- Beta 1 4 glycosidic 3 beta D mannuronic 2L guluronic acid [periplasm] → Beta 1 4 glycosidic 3 beta D mannuronic 2L guluronic acid [extracellular space]. Alginate secretion  AlgE dependent, encoded by PP_1284.
- Beta 1 4 glycosidic 2 beta D mannuronic 3L guluronic acid [periplasm] → Beta 1 4 glycosidic 2 beta D mannuronic 3L guluronic acid [extracellular space]. Alginate secretion  AlgE dependent, encoded by PP_1284.
- Beta 1 4 glycosidic 1 beta D mannuronic 4L guluronic acid [periplasm] → Beta 1 4 glycosidic 1 beta D mannuronic 4L guluronic acid [extracellular space]. Alginate secretion  AlgE dependent, encoded by PP_1284.
- Prealginate KT2440 beta 1 4 linked copolymers of bL guluronic acid 5 units [periplasm] → Prealginate KT2440 beta 1 4 linked copolymers of bL guluronic acid 5 units [extracellular space]. Alginate secretion  AlgE dependent, encoded by PP_1284.
- Alginate 5 units of D mannuronate completelly acetylated [periplasm] → Alginate 5 units of D mannuronate completelly acetylated [extracellular space]. Alginate secretion  AlgE dependent, encoded by PP_1284.
- Alginate 4 units of acetylated D mannuronate and one unit ofL guluronate [periplasm] → Alginate 4 units of acetylated D mannuronate and one unit ofL guluronate [extracellular space]. Alginate secretion  AlgE dependent, encoded by PP_1284.
- Alginate 3 units of acetylated D mannuronate and 2 units ofL guluronate [periplasm] → Alginate 3 units of acetylated D mannuronate and 2 units ofL guluronate [extracellular space]. Alginate secretion  AlgE dependent, encoded by PP_1284.
- Alginate 2 units of acetylated D mannuronate and 3 units ofL guluronate [periplasm] → Alginate 2 units of acetylated D mannuronate and 3 units ofL guluronate [extracellular space]. Alginate secretion  AlgE dependent, encoded by PP_1284.
- GDP-D-mannose + H2O + 2 NAD+ → GDP D mannuronate + 3 H+ + 2 NADH in the cytosol. GDP mannose 6 dehydrogenase, encoded by PP_1288.
- GDP-4-dehydro-6-deoxy-D-mannose + H+ + NADPH → GDP D rhamnose + NADP+ in the cytosol. GDP 4 dehydro 6 deoxy D mannose reductase, encoded by PP_1800.
- 2 Acetyl-CoA [cytosol] + Prealginate KT2440 beta 1 4 linked copolymers of beta D mannuronic acid 5 units [periplasm] → 2 CoA [cytosol] + Polymer 5 units of D mannuronate 2 units acetylated [periplasm]. O Acetylation of Alginate  2 units   acetyl coa dependent, encoded by PP_1279 and PP_1280.